One subsystem of GCF_023008265.1 (pascalaldo/bigg_models_data), a genome-scale metabolic model of an organism or community that the file does not name: 12 reactions and 9 genes.
The model file names no subsystems; reactions are grouped by the subsystem or pathway that their identifiers have in BiGG, VMH, KEGG or MetaCyc, so a group may be only a fragment of its pathway.

reaction | equation | compartment | EC | gene rule | PMID
Alcohol dehydrogenase (butanol) NADP depnedent | Butanol + NADP+ => Butanal + H+ + NADPH | cytosol | 1.1.1.-, 1.1.1.1, 1.1.1.188, 1.1.1.2, 1.1.1.21 | CLOINNGCF_023008265_04930 | -
R R  butanediol dehydrogenase | R R 2 3 Butanediol + NAD+ <=> R Acetoin + H+ + NADH | cytosol | 1.1.1.4 | CLOINNGCF_023008265_18870 or CLOINNGCF_023008265_19050 | -
Acetoin dehydrogenase | R Acetoin + NAD+ => Diacetyl + H+ + NADH | cytosol | 1.1.1.303 | CLOINNGCF_023008265_18755 | -
ACTD_1 | Diacetyl + NADH + H+ => R Acetoin + NAD+ | cytosol | - | CLOINNGCF_023008265_05005 | -
Acetoin dehydrogenase | R Acetoin + NADP+ => Diacetyl + H+ + NADPH | cytosol | - | CLOINNGCF_023008265_18755 | -
SAOR | Diacetyl + NADH + H+ => S-acetoin + NAD+ | cytosol | - | CLOINNGCF_023008265_05005 | -
ARSR | R Acetoin <=> S-acetoin | cytosol | - | - | -
Butyrate kinase | ATP + Butyrate (n-C4:0) <=> ADP + Butanoyl phosphate | cytosol | 2.7.2.7 | - | -
Phosphate butyryltransferase | Butanoyl-CoA + Phosphate <=> Butanoyl phosphate + CoA | cytosol | 2.3.1.19 | CLOINNGCF_023008265_21345 | -
3-Hydroxybutanoyl-CoA:NADP+ oxidoreductase | Acetoacetyl-CoA + H+ + NADPH <=> (S)-3-Hydroxybutanoyl-CoA + NADP+ | cytosol | 1.1.1.157, 1.1.1.35 | CLOINNGCF_023008265_07750 | -
HCO3 equilibration reaction | CO2 + H2O <=> H+ + Bicarbonate | cytosol | 4.2.1.1 | CLOINNGCF_023008265_07175 (can also be spontaneous) | -
T2ECR | Crotonoyl-CoA + H+ + NADPH => Butanoyl-CoA + NADP+ | cytosol | - | CLOINNGCF_023008265_07735 | -

Subsystem: Butanoate metabolism